Path2Models BMID000000142432: Lipopolysaccharide biosynthesis
Organism: Mycobacterium intracellulare (strain ATCC 13950 / DSM 43223 / JCM 6384 / NCTC 13025 / 3600)
6 reactions and 4 genes.
The model assigns no subsystems; reactions are grouped by the KEGG pathway of their KEGG reaction, so a group may be only a fragment of its pathway. Arrows are two-way because the pipeline did not curate directions.

reaction | equation | compartment | EC | gene rule | PMID
MNXR4759_i: D-glycero-beta-D-manno-heptose-7-phosphate aldose-ketose-isomerase | sedoheptulose 7-phosphate(2-) ⇌ D-glycero-beta-D-manno-heptose 7-phosphate | intracellular | 5.3.1.28 | OCU_RS29875 [OCU_09920] | -
MNXR2786_i: D-glycero-beta-D-manno-heptose 1,7-bisphosphate 7-phosphohydrolase | D-glycero-beta-D-manno-heptose 1,7-bisphosphate + H2O ⇌ D-glycero-beta-D-manno-heptose 1-phosphate + phosphate | intracellular | 3.1.3.82 | OCU_RS29880 [OCU_09930] | -
MNXR37169_i: R05146 | (KDO)2-(lauroyl)-lipid IVA + holo-[acyl-carrier protein] ⇌ a dodecanoyl-[acp] + (KDO)2-lipid IVA | intracellular | 2.3.1.- | OCU_RS41065 [OCU_33150] | -
MNXR9090_i: ATP:D-glycero-alpha-D-manno-heptose 7-phosphate 1-phosphotransferase | H(+) + D-glycero-alpha-D-manno-heptose 1,7-bisphosphate + ADP ⇌ ATP + D-glycero-alpha-D-manno-heptose 7-phosphate | intracellular | 2.7.1.168 | OCU_RS29870 [OCU_09910] | -
MNXR19003_i: D-glycero-alpha-D-manno-heptose 7-phosphate aldose-ketose-isomerase | sedoheptulose 7-phosphate(2-) ⇌ D-glycero-alpha-D-manno-heptose 7-phosphate | intracellular | 5.3.1.28 | OCU_RS29875 [OCU_09920] | -
MNXR9056_i: D-glycero-alpha-D-manno-heptose 1,7-bisphosphate 7-phosphohydrolase | H2O + D-glycero-alpha-D-manno-heptose 1,7-bisphosphate ⇌ D-glycero-alpha-D-manno-heptose 1-phosphate + phosphate | intracellular | 3.1.3.83 | OCU_RS29880 [OCU_09930] | -